One subsystem of Dyadobacter_sp_SG02 (AuReMe/HoloInteract), a genome-scale metabolic model of Dyadobacter sp. SG02: 3 reactions and 4 genes.

- 2-oxoglutarate + a [2-oxoglutarate dehydrogenase E2 protein] N6-lipoyl-L-lysine + H+ => a [2-oxoglutarate dehydrogenase E2 protein] N6-S-succinyldihydrolipoyl-L-lysine + CO2 in the cytosol. 2-oxoglutarate dehydrogenase E1 component, encoded by BMW93_RS23715.
- CoA + a [2-oxoglutarate dehydrogenase E2 protein] N6-S-succinyldihydrolipoyl-L-lysine => succinyl-CoA + a [2-oxoglutarate dehydrogenase E2 protein] N6-dihydrolipoyl-L-lysine in the cytosol. 2-oxoglutarate dehydrogenase complex dihydrolipoyllysine-residue succinyltransferase, encoded by BMW93_RS23710.
- a [2-oxoglutarate dehydrogenase E2 protein] N6-dihydrolipoyl-L-lysine + NAD+ => a [2-oxoglutarate dehydrogenase E2 protein] N6-lipoyl-L-lysine + NADH + H+ in the cytosol. dihydrolipoyl dehydrogenase, encoded by (BMW93_RS11930) or (BMW93_RS28705).

Subsystem: 2-oxoglutarate decarboxylation to succinyl-CoA